AGORA 1.03 Listeria monocytogenes 4a L99: Thiamine metabolism
Organism: Listeria monocytogenes 4a L99
4 reactions and 7 genes.

1. hydroxyethylthiazole kinase, EC 2.7.1.50
   4-Methyl-5-(2-hydroxyethyl)-thiazole + ATP -> 4-Methyl-5-(2-phosphoethyl)-thiazole + ADP + H+  (cytosol)
   Genes: 565047.3.peg.340

2. thiamine-phosphate diphosphorylase, EC 2.5.1.3
   2-Methyl-4-amino-5-hydroxymethylpyrimidine diphosphate + 4-Methyl-5-(2-phosphoethyl)-thiazole + H+ -> Diphosphate + Thiamin monophosphate  (cytosol)
   Genes: 565047.3.peg.342

3. thiazole phosphate synthesis
   ATP + L-cysteine + 1-deoxy-D-xylulose 5-phosphate + L-tyrosine -> 4-Hydroxy-benzyl alcohol + 4-Methyl-5-(2-phosphoethyl)-thiazole + L-alanine + AMP + CO2 + H2O + H+ + Diphosphate  (cytosol)
   Genes: 565047.3.peg.1591 or 565047.3.peg.2444 or 565047.3.peg.2099 or 565047.3.peg.1677

4. Thiamin Pyrophosphokinase (Ec 2.7.6.2)
   ATP + Thiamin -> AMP + H+ + Thiamine diphosphate  (cytosol)
   Genes: 565047.3.peg.1899